Pathway: RNA degradation - Polaribacter sp. ALD11
KEGG pathway poa03018
Organism: Polaribacter sp. ALD11 (Prokaryotes > Bacteria > Bacteroidota > Polaribacter)
Projected from a reference pathway through KEGG orthologs, so not all of it need apply to this organism.
Only part of this genome's gene assignments is listed here.
Class: Genetic Information Processing > Folding, sorting and degradation

Genes:
* pfkA (CW731_15075): 6-phosphofructokinase [K00850; EC 2.7.1.11]
* CW731_12590: polyribonucleotide nucleotidyltransferase [K00962; EC 2.7.7.8]
* CW731_06055: tRNA nucleotidyltransferase [K00970; EC 2.7.7.19]
* CW731_14925: phosphopyruvate hydratase [K01689; EC 4.2.1.11]
* CW731_13655: transcription termination factor Rho [K03628]
* CW731_03390: ATP-dependent DNA helicase RecQ [K03654; EC 5.6.2.4]
* CW731_05310: RecQ family ATP-dependent DNA helicase [K03654; EC 5.6.2.4]
* recQ (CW731_14425): DNA helicase RecQ [K03654; EC 5.6.2.4]
* groL (CW731_12900): chaperonin GroEL [K04077; EC 5.6.1.7]
* CW731_01725: DEAD/DEAH box helicase [K05592; EC 5.6.2.7]
* CW731_03100: DEAD/DEAH box helicase [K05592; EC 5.6.2.7]
* CW731_03820: DEAD/DEAH box helicase [K05592; EC 5.6.2.7]
* CW731_00940: RNA helicase [K11927; EC 5.6.2.7]
* CW731_08665: DEAD/DEAH box helicase [K11927; EC 5.6.2.7]
* CW731_10485: ATP-dependent RNA helicase RhlE [K11927; EC 5.6.2.7]
* rnr (CW731_10865): ribonuclease R [K12573; EC 3.1.13.1]
* rny (CW731_03600): ribonucrease Y [K18682; EC 3.1.-.-]
* ppk2 (CW731_05245): polyphosphate kinase 2 [K22468; EC 2.7.4.34]
* ppk2 (CW731_05250): polyphosphate kinase 2 [K22468; EC 2.7.4.34]
